Nicotinate and nicotinamide metabolism in Negativicoccus succinicivorans
Subsystem of 620903.0 (lanl/friendlyNets), a genome-scale metabolic model of Negativicoccus succinicivorans. It holds 10 reactions and 8 genes.
The model file names no subsystems; reactions are grouped by the subsystem or pathway that their identifiers have in BiGG, VMH, KEGG or MetaCyc, so a group may be only a fragment of its pathway.

- Nicotinamide ribonucleotide + H2O -> N-Ribosylnicotinamide + Phosphate in the cytosol. Nicotinamide ribonucleotide phosphohydrolase (EC 3.1.3.5), encoded by MBB6477579.1.
- Nicotinamide + H2O -> Niacin + NH3 in the cytosol. Nicotinamide amidohydrolase (EC 3.5.1.19, 3.5.1.4), encoded by MBB6477354.1.
- H2O + ATP + PRPP + Niacin -> ADP + Phosphate + PPi + H+ + Nicotinate ribonucleotide in the cytosol. nicotinic acid mononucleotide pyrophosphorylase (EC 2.4.2.11, 6.3.4.21), encoded by MBB6477360.1.
- Nicotinate ribonucleotide + H2O -> Nicotinate D-ribonucleoside + Phosphate in the cytosol. Nicotinate D-ribonucleotide phosphohydrolase (EC 3.1.3.5), encoded by MBB6477579.1 or MBB6477467.1 or MBB6477446.1.
- ATP + Nicotinate ribonucleotide <-> Deamido-NAD + PPi in the cytosol. ATP:nicotinamide-nucleotide adenylyltransferase (EC 2.7.7.1, 2.7.7.18), encoded by MBB6477143.1.
- ATP + NH3 + Deamido-NAD -> NAD + PPi + AMP + 2 H+ in the cytosol. deamido-NAD+:ammonia ligase (AMP-forming) (EC 6.3.1.5, 6.3.5.1), encoded by MBB6477246.1.
- PPi + Nicotinate ribonucleotide <-> PRPP + Niacin in the cytosol. Nicotinate D-ribonucleotide:diphosphate phosphoribosyltransferase (EC 2.4.2.11), encoded by MBB6477360.1.
- ATP + Nicotinamide ribonucleotide -> NAD + PPi in the cytosol. ATP:nicotinamide-nucleotide adenylyltransferase (EC 2.7.7.1, 2.7.7.18), encoded by MBB6477143.1.
- ATP + NAD -> NADP + ADP + H+ in the cytosol. ATP:NAD+ 2'-phosphotransferase (EC 2.7.1.23), encoded by MBB6477184.1.
- H2O + NADP -> NAD + Phosphate in the cytosol. NADP+ 2'-phosphohydrolase (EC 3.1.3.-, 3.1.3.2), no gene assigned.

Genes: MBB6477579.1, MBB6477467.1, MBB6477446.1, MBB6477354.1, MBB6477143.1, MBB6477360.1, MBB6477184.1, MBB6477246.1